Pathway: Metabolic pathways - Cronobacter universalis (part 3 of 9)
KEGG pathway cui01100
Organism: Cronobacter universalis (Prokaryotes > Bacteria > Enterobacteria > Cronobacter)
The steps and any description are KEGG's general ones. This genome's genes are matched to them by orthology.
Only part of this genome's gene assignments is listed here.

Riboflavin biosynthesis, plants and bacteria, GTP => riboflavin/FMN/FAD (module M00125, complete in this genome):
(6) 5-Amino-6-(1-D-ribitylamino)uracil + L-3,4-Dihydroxybutan-2-one 4-phosphate <=> 6,7-Dimethyl-8-(D-ribityl)lumazine. 5-Amino-6-(1-D-ribitylamino)uracil + L-3,4-Dihydroxybutan-2-one 4-phosphate <=> 6,7-Dimethyl-8-(D-ribityl)lumazine + 2 H2O + Orthophosphate (R04457, EC 2.5.1.78). Catalysed by 6,7-dimethyl-8-ribityllumazine synthase: ribH (AFK65_04915).
(7) 6,7-Dimethyl-8-(D-ribityl)lumazine <=> Riboflavin. 2 6,7-Dimethyl-8-(D-ribityl)lumazine <=> Riboflavin + 5-Amino-6-(1-D-ribitylamino)uracil (R00066, EC 2.5.1.9). Catalysed by riboflavin synthase: AFK65_08880.
(8) Riboflavin <=> FMN. ATP + Riboflavin <=> ADP + FMN (R00549, EC 2.7.1.26). Catalysed by riboflavin kinase / FMN adenylyltransferase: AFK65_03320.
(9) FMN <=> FAD. ATP + FMN <=> Diphosphate + FAD (R00161, EC 2.7.7.2). Catalysed by riboflavin kinase / FMN adenylyltransferase: AFK65_03320.

Menaquinone biosynthesis, chorismate (+ polyprenyl-PP) => menaquinol (module M00116, complete in this genome):
(1) Chorismate <=> Isochorismate (R01717, EC 5.4.4.2). Catalysed by isochorismate synthase: AFK65_14360; menaquinone-specific isochorismate synthase: AFK65_13625.
(2) Isochorismate <=> 2-Succinyl-5-enolpyruvyl-6-hydroxy-3-cyclohexene-1-carboxylate. Isochorismate + 2-Oxoglutarate <=> 2-Succinyl-5-enolpyruvyl-6-hydroxy-3-cyclohexene-1-carboxylate + CO2 (R08165, EC 2.2.1.9). Catalysed by 2-succinyl-5-enolpyruvyl-6-hydroxy-3-cyclohexene-1-carboxylate synthase: AFK65_13620.
(3) 2-Succinyl-5-enolpyruvyl-6-hydroxy-3-cyclohexene-1-carboxylate <=> (1R,6R)-6-Hydroxy-2-succinylcyclohexa-2,4-diene-1-carboxylate. 2-Succinyl-5-enolpyruvyl-6-hydroxy-3-cyclohexene-1-carboxylate <=> (1R,6R)-6-Hydroxy-2-succinylcyclohexa-2,4-diene-1-carboxylate + Pyruvate (R08166, EC 4.2.99.20). Catalysed by 2-succinyl-6-hydroxy-2,4-cyclohexadiene-1-carboxylate synthase: AFK65_13615.
(4) (1R,6R)-6-Hydroxy-2-succinylcyclohexa-2,4-diene-1-carboxylate <=> 2-Succinylbenzoate. 2-Succinylbenzoate + H2O <=> (1R,6R)-6-Hydroxy-2-succinylcyclohexa-2,4-diene-1-carboxylate (R04031, EC 4.2.1.113). Catalysed by o-succinylbenzoate synthase: AFK65_13605.
(5) 2-Succinylbenzoate <=> 2-Succinylbenzoyl-CoA. ATP + 2-Succinylbenzoate + CoA <=> AMP + Diphosphate + 2-Succinylbenzoyl-CoA (R04030, EC 6.2.1.26). Catalysed by o-succinylbenzoate---CoA ligase: AFK65_13600.
(6) 2-Succinylbenzoyl-CoA <=> 1,4-Dihydroxy-2-naphthoyl-CoA. 2-Succinylbenzoyl-CoA <=> 1,4-Dihydroxy-2-naphthoyl-CoA + H2O (R07263, EC 4.1.3.36). Catalysed by naphthoate synthase: AFK65_13610.
(7) 1,4-Dihydroxy-2-naphthoyl-CoA <=> 1,4-Dihydroxy-2-naphthoate. 1,4-Dihydroxy-2-naphthoyl-CoA + H2O <=> 1,4-Dihydroxy-2-naphthoate + CoA (R07262, EC 3.1.2.28). Catalysed by 1,4-dihydroxy-2-naphthoyl-CoA hydrolase: AFK65_08520.
(8) 1,4-Dihydroxy-2-naphthoate + all-trans-Polyprenyl diphosphate <=> Demethylmenaquinol. all-trans-Polyprenyl diphosphate + 1,4-Dihydroxy-2-naphthoate <=> Demethylmenaquinol + Diphosphate + CO2 (R10757, EC 2.5.1.74). Catalysed by 1,4-dihydroxy-2-naphthoate polyprenyltransferase: AFK65_00645.
(9) Demethylmenaquinol <=> Menaquinol. Demethylmenaquinol + S-Adenosyl-L-methionine <=> Menaquinol + S-Adenosyl-L-homocysteine (R09736, EC 2.1.1.163). Catalysed by demethylmenaquinone methyltransferase / 2-methoxy-6-polyprenyl-1,4-benzoquinol methylase: ubiE (AFK65_01410).

Ubiquinone biosynthesis, prokaryotes, chorismate (+ polyprenyl-PP) => ubiquinol (module M00117, complete in this genome):
(1) Chorismate <=> 4-Hydroxybenzoate. 4-Hydroxybenzoate + Pyruvate <=> Chorismate (R01302, EC 4.1.3.40). Catalysed by chorismate lyase: ubiC (AFK65_17640).
(2) 4-Hydroxybenzoate + all-trans-Polyprenyl diphosphate <=> 4-Hydroxy-3-polyprenylbenzoate. all-trans-Polyprenyl diphosphate + 4-Hydroxybenzoate <=> 4-Hydroxy-3-polyprenylbenzoate + Diphosphate (R05000, EC 2.5.1.39). Catalysed by 4-hydroxybenzoate polyprenyltransferase: ubiA (AFK65_17635).
(3) 4-Hydroxy-3-polyprenylbenzoate <=> 2-Polyprenylphenol. 2-Polyprenylphenol + CO2 <=> 4-Hydroxy-3-polyprenylbenzoate (R04985, EC 4.1.1.98). Catalysed by 4-hydroxy-3-polyprenylbenzoate decarboxylase: AFK65_01455; flavin prenyltransferase: AFK65_13830, AFK65_15375.
(4) 2-Polyprenylphenol <=> 2-Polyprenyl-6-hydroxyphenol. 2-Polyprenylphenol + NADPH + H+ + Oxygen <=> 2-Polyprenyl-6-hydroxyphenol + NADP+ + H2O (R08768, EC 1.14.13.240). Catalysed by 2-polyprenylphenol 6-hydroxylase: AFK65_15985.
(5) 2-Polyprenyl-6-hydroxyphenol <=> 2-Polyprenyl-6-methoxyphenol. 2-Polyprenyl-6-hydroxyphenol + S-Adenosyl-L-methionine <=> 2-Polyprenyl-6-methoxyphenol + S-Adenosyl-L-homocysteine (R08769, EC 2.1.1.222). Catalysed by 2-polyprenyl-6-hydroxyphenyl methylase / 3-demethylubiquinone-9 3-methyltransferase: AFK65_13535.
(6) 2-Polyprenyl-6-methoxyphenol <=> 2-Methoxy-6-all-trans-polyprenyl-1,4-benzoquinol. 2-Polyprenyl-6-methoxyphenol + Oxygen <=> 2-Methoxy-6-all-trans-polyprenyl-1,4-benzoquinol + H2O (R12658, EC 1.14.13.-). Catalysed by 2-octaprenyl-6-methoxyphenol hydroxylase: AFK65_15990.
(7) 2-Methoxy-6-all-trans-polyprenyl-1,4-benzoquinol <=> 5-Methoxy-2-methyl-3-(all-trans-polyprenyl)benzene-1,4-diol. S-Adenosyl-L-methionine + 2-Methoxy-6-all-trans-polyprenyl-1,4-benzoquinol <=> S-Adenosyl-L-homocysteine + 5-Methoxy-2-methyl-3-(all-trans-polyprenyl)benzene-1,4-diol (R09737, EC 2.1.1.201). Catalysed by demethylmenaquinone methyltransferase / 2-methoxy-6-polyprenyl-1,4-benzoquinol methylase: ubiE.
(8) 5-Methoxy-2-methyl-3-(all-trans-polyprenyl)benzene-1,4-diol <=> 3-Demethylubiquinol. 5-Methoxy-2-methyl-3-(all-trans-polyprenyl)benzene-1,4-diol + Reduced acceptor + Oxygen <=> 3-Demethylubiquinol + Acceptor + H2O (R12067, EC 1.14.99.60). Catalysed by 3-demethoxyubiquinol 3-hydroxylase: ubiF (AFK65_05870).
(9) 3-Demethylubiquinol <=> Ubiquinol. S-Adenosyl-L-methionine + 3-Demethylubiquinol <=> S-Adenosyl-L-homocysteine + Ubiquinol (R12657, EC 2.1.1.64). Catalysed by 2-polyprenyl-6-hydroxyphenyl methylase / 3-demethylubiquinone-9 3-methyltransferase: AFK65_13535.

C5 isoprenoid biosynthesis, non-mevalonate pathway (module M00096, complete in this genome):
(1) D-Glyceraldehyde 3-phosphate + Pyruvate <=> 1-Deoxy-D-xylulose 5-phosphate. Pyruvate + D-Glyceraldehyde 3-phosphate <=> 1-Deoxy-D-xylulose 5-phosphate + CO2 (R05636, EC 2.2.1.7). Catalysed by 1-deoxy-D-xylulose-5-phosphate synthase: AFK65_04940.
(2) 1-Deoxy-D-xylulose 5-phosphate <=> 2-C-Methyl-D-erythritol 4-phosphate. 2-C-Methyl-D-erythritol 4-phosphate + NADP+ <=> 1-Deoxy-D-xylulose 5-phosphate + NADPH + H+ (R05688, EC 1.1.1.267). Catalysed by 1-deoxy-D-xylulose-5-phosphate reductoisomerase: AFK65_03955.
(3) 2-C-Methyl-D-erythritol 4-phosphate <=> 4-(Cytidine 5'-diphospho)-2-C-methyl-D-erythritol. 2-C-Methyl-D-erythritol 4-phosphate + CTP <=> 4-(Cytidine 5'-diphospho)-2-C-methyl-D-erythritol + Diphosphate (R05633, EC 2.7.7.60). Catalysed by 2-C-methyl-D-erythritol 4-phosphate cytidylyltransferase: AFK65_15435.
(4) 4-(Cytidine 5'-diphospho)-2-C-methyl-D-erythritol <=> 2-Phospho-4-(cytidine 5'-diphospho)-2-C-methyl-D-erythritol. 4-(Cytidine 5'-diphospho)-2-C-methyl-D-erythritol + ATP <=> 2-Phospho-4-(cytidine 5'-diphospho)-2-C-methyl-D-erythritol + ADP (R05634, EC 2.7.1.148). Catalysed by 4-diphosphocytidyl-2-C-methyl-D-erythritol kinase: AFK65_11455.
(5) 2-Phospho-4-(cytidine 5'-diphospho)-2-C-methyl-D-erythritol <=> 2-C-Methyl-D-erythritol 2,4-cyclodiphosphate. 2-Phospho-4-(cytidine 5'-diphospho)-2-C-methyl-D-erythritol <=> 2-C-Methyl-D-erythritol 2,4-cyclodiphosphate + CMP (R05637, EC 4.6.1.12). Catalysed by 2-C-methyl-D-erythritol 2,4-cyclodiphosphate synthase: ispF (AFK65_15430).
(6) 2-C-Methyl-D-erythritol 2,4-cyclodiphosphate <=> 1-Hydroxy-2-methyl-2-butenyl 4-diphosphate. 2-C-Methyl-D-erythritol 2,4-cyclodiphosphate + 2 Reduced ferredoxin <=> 1-Hydroxy-2-methyl-2-butenyl 4-diphosphate + H2O + 2 Oxidized ferredoxin (R08689, EC 1.17.7.1). Catalysed by (E)-4-hydroxy-3-methylbut-2-enyl-diphosphate synthase: AFK65_14610. Alternatively: 1-Hydroxy-2-methyl-2-butenyl 4-diphosphate + H2O + Oxidized flavodoxin <=> 2-C-Methyl-D-erythritol 2,4-cyclodiphosphate + Reduced flavodoxin (R10859, EC 1.17.7.3). Catalysed by (E)-4-hydroxy-3-methylbut-2-enyl-diphosphate synthase: AFK65_14610.
(7) 1-Hydroxy-2-methyl-2-butenyl 4-diphosphate <=> Isopentenyl diphosphate. 1-Hydroxy-2-methyl-2-butenyl 4-diphosphate + 2 Reduced ferredoxin + 2 H+ <=> Isopentenyl diphosphate + 2 Oxidized ferredoxin + H2O (R05884, EC 1.17.7.4). Catalysed by 4-hydroxy-3-methylbut-2-en-1-yl diphosphate reductase: ispH (AFK65_03340).
(8) Isopentenyl diphosphate <=> Dimethylallyl diphosphate (R01123, EC 5.3.3.2). Catalysed by isopentenyl-diphosphate Delta-isomerase: AFK65_16515.

Thiamine biosynthesis, prokaryotes, AIR (+ DXP/tyrosine) => TMP/TPP (module M00127, complete in this genome):
(1) Sulfur-carrier protein <=> Adenylyl-[sulfur-carrier protein]. Sulfur-carrier protein + ATP <=> Adenylyl-[sulfur-carrier protein] + Diphosphate (R07459, EC 2.7.7.73). Catalysed by sulfur carrier protein ThiS adenylyltransferase: AFK65_01640.
(2) Adenylyl-[sulfur-carrier protein] <=> Thiocarboxy-[sulfur-carrier protein]. [Enzyme]-S-sulfanylcysteine + Adenylyl-[sulfur-carrier protein] + Reduced acceptor <=> AMP + Thiocarboxy-[sulfur-carrier protein] + [Enzyme]-cysteine + Acceptor (R07461, EC 2.8.1.4). Catalysed by tRNA uracil 4-sulfurtransferase: AFK65_04955.
(3) New starting compound: L-Tyrosine <=> Iminoglycine. L-Tyrosine + S-Adenosyl-L-methionine + Reduced acceptor <=> Iminoglycine + 4-Cresol + 5'-Deoxyadenosine + L-Methionine + Acceptor (R10246, EC 4.1.99.19). Catalysed by 2-iminoacetate synthase: thiH (AFK65_01625).
(4) 1-Deoxy-D-xylulose 5-phosphate + Iminoglycine + Thiocarboxy-[sulfur-carrier protein] <=> 2-[(2R,5Z)-2-Carboxy-4-methylthiazol-5(2H)-ylidene]ethyl phosphate. 1-Deoxy-D-xylulose 5-phosphate + Iminoglycine + Thiocarboxy-[sulfur-carrier protein] <=> 2-[(2R,5Z)-2-Carboxy-4-methylthiazol-5(2H)-ylidene]ethyl phosphate + Sulfur-carrier protein + 2 H2O (R10247, EC 2.8.1.10). Catalysed by thiazole synthase: AFK65_01630.
(5) 2-[(2R,5Z)-2-Carboxy-4-methylthiazol-5(2H)-ylidene]ethyl phosphate <=> 2-(2-Carboxy-4-methylthiazol-5-yl)ethyl phosphate. Reaction R09977.
(6) New starting compound: Aminoimidazole ribotide <=> 4-Amino-2-methyl-5-(phosphooxymethyl)pyrimidine. Aminoimidazole ribotide + S-Adenosyl-L-methionine <=> 4-Amino-2-methyl-5-(phosphooxymethyl)pyrimidine + 5'-Deoxyadenosine + L-Methionine + Formate + CO (R03472, EC 4.1.99.17). Catalysed by phosphomethylpyrimidine synthase: AFK65_01650.
(7) 4-Amino-2-methyl-5-(phosphooxymethyl)pyrimidine <=> 4-Amino-5-hydroxymethyl-2-methylpyrimidine diphosphate. ATP + 4-Amino-2-methyl-5-(phosphooxymethyl)pyrimidine <=> ADP + 4-Amino-5-hydroxymethyl-2-methylpyrimidine diphosphate (R04509, EC 2.7.4.7). Catalysed by hydroxymethylpyrimidine/phosphomethylpyrimidine kinase: AFK65_13060.
(8) 4-Amino-5-hydroxymethyl-2-methylpyrimidine diphosphate + 2-(2-Carboxy-4-methylthiazol-5-yl)ethyl phosphate <=> Thiamin monophosphate. 4-Amino-5-hydroxymethyl-2-methylpyrimidine diphosphate + 2-(2-Carboxy-4-methylthiazol-5-yl)ethyl phosphate <=> Thiamin monophosphate + Diphosphate + CO2 (R10712, EC 2.5.1.3). Catalysed by thiamine-phosphate pyrophosphorylase: AFK65_01645.
(9) Thiamin monophosphate <=> Thiamin diphosphate. ATP + Thiamin monophosphate <=> ADP + Thiamin diphosphate (R00617, EC 2.7.4.16). Catalysed by thiamine-monophosphate kinase: AFK65_04925.

Deoxyribonucleotide biosynthesis, ADP/GDP/CDP/UDP => dATP/dGTP/dCTP/dUTP (module M00053, complete in this genome):
(1) ADP <=> dADP. dADP + Thioredoxin disulfide + H2O <=> Thioredoxin + ADP (R02017, EC 1.17.4.1). Catalysed by ribonucleoside-diphosphate reductase alpha chain: AFK65_13540, AFK65_15195; ribonucleoside-diphosphate reductase beta chain: AFK65_13545, AFK65_15200.
(2) dADP <=> dATP. ATP + dADP <=> ADP + dATP (R01137, EC 2.7.4.6). Catalysed by nucleoside-diphosphate kinase: AFK65_14625.
(3) New starting compound: GDP <=> dGDP. dGDP + Thioredoxin disulfide + H2O <=> GDP + Thioredoxin (R02019, EC 1.17.4.1). Catalysed by ribonucleoside-diphosphate reductase alpha chain: AFK65_13540, AFK65_15195; ribonucleoside-diphosphate reductase beta chain: AFK65_13545, AFK65_15200.
(4) dGDP <=> dGTP. ATP + dGDP <=> ADP + dGTP (R01857, EC 2.7.4.6). Catalysed by nucleoside-diphosphate kinase: AFK65_14625.
(5) New starting compound: CDP <=> dCDP. dCDP + Thioredoxin disulfide + H2O <=> Thioredoxin + CDP (R02024, EC 1.17.4.1). Catalysed by ribonucleoside-diphosphate reductase alpha chain: AFK65_13540, AFK65_15195; ribonucleoside-diphosphate reductase beta chain: AFK65_13545, AFK65_15200.
(6) dCDP <=> dCTP. ATP + dCDP <=> ADP + dCTP (R02326, EC 2.7.4.6). Catalysed by nucleoside-diphosphate kinase: AFK65_14625.
(7) New starting compound: UDP <=> dUDP. dUDP + Thioredoxin disulfide + H2O <=> Thioredoxin + UDP (R02018, EC 1.17.4.1). Catalysed by ribonucleoside-diphosphate reductase alpha chain: AFK65_13540, AFK65_15195; ribonucleoside-diphosphate reductase beta chain: AFK65_13545, AFK65_15200.
(8) dUDP <=> dUTP. ATP + dUDP <=> ADP + dUTP (R02331, EC 2.7.4.6). Catalysed by nucleoside-diphosphate kinase: AFK65_14625.

Gluconeogenesis, oxaloacetate => fructose-6P (module M00003, complete in this genome):
(1) Oxaloacetate <=> Phosphoenolpyruvate. ATP + Oxaloacetate <=> ADP + Phosphoenolpyruvate + CO2 (R00341, EC 4.1.1.49). Catalysed by phosphoenolpyruvate carboxykinase (ATP): AFK65_18325.
(2) Phosphoenolpyruvate <=> 2-Phospho-D-glycerate. Reaction R00658 (eno), as in step 9 of module M00001.
(3) 2-Phospho-D-glycerate <=> 3-Phospho-D-glycerate. Reaction R01518 (gpmA, AFK65_19290, AFK65_03185), as in step 8 of module M00001.
(4) 3-Phospho-D-glycerate <=> 3-Phospho-D-glyceroyl phosphate. Reaction R01512 (AFK65_16050), as in step 7 of module M00001.
(5) 3-Phospho-D-glyceroyl phosphate <=> D-Glyceraldehyde 3-phosphate. Reaction R01061 (AFK65_04390, AFK65_08190), as in step 6 of module M00001.
(6) D-Glyceraldehyde 3-phosphate <=> Glycerone phosphate. Reaction R01015 (AFK65_00405), as in step 5 of module M00001.
(7) Glycerone phosphate + D-Glyceraldehyde 3-phosphate <=> D-Fructose 1,6-bisphosphate. Reaction R01068 (AFK65_16045, AFK65_13055), as in step 4 of module M00001.
(8) D-Fructose 1,6-bisphosphate <=> D-Fructose 6-phosphate. D-Fructose 1,6-bisphosphate + H2O <=> D-Fructose 6-phosphate + Orthophosphate (R00762, EC 3.1.3.11). Catalysed by fructose-1,6-bisphosphatase II: AFK65_00425; fructose-1,6-bisphosphatase I: AFK65_16930.

Siroheme biosynthesis, glutamyl-tRNA => siroheme (module M00846, complete in this genome):
(1) L-Glutamyl-tRNA(Glu) <=> (S)-4-Amino-5-oxopentanoate. Reaction R04109 (hemA), as in step 2 of module M00121.
(2) (S)-4-Amino-5-oxopentanoate <=> 5-Aminolevulinate. Reaction R02272 (AFK65_03875), as in step 3 of module M00121.
(3) 5-Aminolevulinate <=> Porphobilinogen. Reaction R00036 (AFK65_04690), as in step 4 of module M00121.
(4) Porphobilinogen <=> Hydroxymethylbilane. Reaction R00084 (hemC), as in step 5 of module M00121.
(5) Hydroxymethylbilane <=> Uroporphyrinogen III. Reaction R03165 (hemD), as in step 6 of module M00121.
(6) Uroporphyrinogen III <=> Precorrin 2. 2 S-Adenosyl-L-methionine + Uroporphyrinogen III <=> 2 S-Adenosyl-L-homocysteine + Precorrin 2 (R03194, EC 2.1.1.107). Catalysed by uroporphyrin-III C-methyltransferase / precorrin-2 dehydrogenase / sirohydrochlorin ferrochelatase: AFK65_15465, cysG (AFK65_18200); uroporphyrin-III C-methyltransferase: AFK65_01270.
(7) Precorrin 2 <=> Sirohydrochlorin. Precorrin 2 + NAD+ <=> Sirohydrochlorin + NADH + H+ (R03947, EC 1.3.1.76). Catalysed by uroporphyrin-III C-methyltransferase / precorrin-2 dehydrogenase / sirohydrochlorin ferrochelatase: AFK65_15465, cysG.
(8) Sirohydrochlorin <=> Siroheme. Siroheme + 2 H+ <=> Fe2+ + Sirohydrochlorin (R02864, EC 4.99.1.4). Catalysed by uroporphyrin-III C-methyltransferase / precorrin-2 dehydrogenase / sirohydrochlorin ferrochelatase: AFK65_15465, cysG.

PreQ1 biosynthesis, GTP => 7-Aminomethyl-7-deazaguanine (module M00988, complete in this genome):
(1) GTP <=> Formamidopyrimidine nucleoside triphosphate. Reaction R00428 (folE), as in step 1 of module M00126.
(2) Formamidopyrimidine nucleoside triphosphate <=> 2,5-Diaminopyrimidine nucleoside triphosphate. Reaction R05046 (folE), as in step 2 of module M00126.
(3) 2,5-Diaminopyrimidine nucleoside triphosphate <=> 2,5-Diamino-6-(5'-triphosphoryl-3',4'-trihydroxy-2'-oxopentyl)-amino-4-oxopyrimidine. Reaction R05048 (folE), as in step 3 of module M00126.
(4) 2,5-Diamino-6-(5'-triphosphoryl-3',4'-trihydroxy-2'-oxopentyl)-amino-4-oxopyrimidine <=> 7,8-Dihydroneopterin 3'-triphosphate. Reaction R04639 (folE), as in step 4 of module M00126.
(5) 7,8-Dihydroneopterin 3'-triphosphate <=> 6-Carboxy-5,6,7,8-tetrahydropterin. 7,8-Dihydroneopterin 3'-triphosphate + H2O <=> 6-Carboxy-5,6,7,8-tetrahydropterin + Acetaldehyde + Triphosphate (R09959, EC 4.1.2.50). Catalysed by 6-pyruvoyltetrahydropterin/6-carboxytetrahydropterin synthase: AFK65_15490.
(6) 6-Carboxy-5,6,7,8-tetrahydropterin <=> 7-Carboxy-7-carbaguanine. 6-Carboxy-5,6,7,8-tetrahydropterin <=> 7-Carboxy-7-carbaguanine + Ammonia (R10002, EC 4.3.99.3). Catalysed by 7-carboxy-7-deazaguanine synthase: AFK65_15495.
(7) 7-Carboxy-7-carbaguanine <=> 7-Cyano-7-carbaguanine. 2 ATP + Ammonia + 7-Carboxy-7-carbaguanine <=> 2 AMP + 2 Diphosphate + 7-Cyano-7-carbaguanine (R09978, EC 6.3.4.20). Catalysed by 7-cyano-7-deazaguanine synthase: AFK65_05075.
(8) 7-Cyano-7-carbaguanine <=> 7-Aminomethyl-7-carbaguanine. 7-Aminomethyl-7-carbaguanine + 2 NADP+ <=> 7-Cyano-7-carbaguanine + 2 NADPH + 2 H+ (R07605, EC 1.7.1.13). Catalysed by 7-cyano-7-deazaguanine reductase: queF (AFK65_15575).

Shikimate pathway, phosphoenolpyruvate + erythrose-4P => chorismate (module M00022, complete in this genome):
(1) Phosphoenolpyruvate + D-Erythrose 4-phosphate <=> 2-Dehydro-3-deoxy-D-arabino-heptonate 7-phosphate. Phosphoenolpyruvate + D-Erythrose 4-phosphate + H2O <=> 2-Dehydro-3-deoxy-D-arabino-heptonate 7-phosphate + Orthophosphate (R01826, EC 2.5.1.54). Catalysed by 3-deoxy-7-phosphoheptulonate synthase: AFK65_06230, AFK65_08485, AFK65_15030.
(2) 2-Dehydro-3-deoxy-D-arabino-heptonate 7-phosphate <=> 3-Dehydroquinate. 2-Dehydro-3-deoxy-D-arabino-heptonate 7-phosphate <=> 3-Dehydroquinate + Orthophosphate (R03083, EC 4.2.3.4). Catalysed by 3-dehydroquinate synthase: aroB (AFK65_18255).
(3) 3-Dehydroquinate <=> 3-Dehydroshikimate. 3-Dehydroquinate <=> 3-Dehydroshikimate + H2O (R03084, EC 4.2.1.10). Catalysed by 3-dehydroquinate dehydratase II: AFK65_01815.
(4) 3-Dehydroshikimate <=> Shikimate. Shikimate + NADP+ <=> 3-Dehydroshikimate + NADPH + H+ (R02413, EC 1.1.1.25). Catalysed by shikimate dehydrogenase: AFK65_17830.
(5) Shikimate <=> Shikimate 3-phosphate. ATP + Shikimate <=> ADP + Shikimate 3-phosphate (R02412, EC 2.7.1.71). Catalysed by shikimate kinase: AFK65_04790, aroK (AFK65_18260).
(6) Shikimate 3-phosphate <=> 5-O-(1-Carboxyvinyl)-3-phosphoshikimate. Phosphoenolpyruvate + Shikimate 3-phosphate <=> Orthophosphate + 5-O-(1-Carboxyvinyl)-3-phosphoshikimate (R03460, EC 2.5.1.19). Catalysed by 3-phosphoshikimate 1-carboxyvinyltransferase: AFK65_06985.
(7) 5-O-(1-Carboxyvinyl)-3-phosphoshikimate <=> Chorismate. 5-O-(1-Carboxyvinyl)-3-phosphoshikimate <=> Chorismate + Orthophosphate (R01714, EC 4.2.3.5). Catalysed by chorismate synthase: AFK65_13925.

Pyridoxal phosphate biosynthesis, erythrose-4P => pyridoxal-P (module M00124, complete in this genome):
(1) D-Erythrose 4-phosphate <=> 4-Phospho-D-erythronate. D-Erythrose 4-phosphate + NAD+ + H2O <=> 4-Phospho-D-erythronate + NADH + H+ (R01825, EC 1.2.1.72). Catalysed by D-erythrose 4-phosphate dehydrogenase: gapA (AFK65_16055).
(2) 4-Phospho-D-erythronate <=> 2-Oxo-3-hydroxy-4-phosphobutanoate. 4-Phospho-D-erythronate + NAD+ <=> 2-Oxo-3-hydroxy-4-phosphobutanoate + NADH + H+ (R04210, EC 1.1.1.290). Catalysed by erythronate-4-phosphate dehydrogenase: AFK65_13875.
(3) 2-Oxo-3-hydroxy-4-phosphobutanoate <=> O-Phospho-4-hydroxy-L-threonine. O-Phospho-4-hydroxy-L-threonine + 2-Oxoglutarate <=> 2-Oxo-3-hydroxy-4-phosphobutanoate + L-Glutamate (R05085, EC 2.6.1.52). Catalysed by phosphoserine aminotransferase: AFK65_06980.
(4) O-Phospho-4-hydroxy-L-threonine <=> 2-Amino-3-oxo-4-phosphonooxybutyrate. O-Phospho-4-hydroxy-L-threonine + NAD+ <=> 2-Amino-3-oxo-4-phosphonooxybutyrate + NADH + H+ (R05681, EC 1.1.1.262). Catalysed by 4-hydroxythreonine-4-phosphate dehydrogenase: pdxA (AFK65_03420).
(5) 2-Amino-3-oxo-4-phosphonooxybutyrate <=> 3-Amino-2-oxopropyl phosphate. 2-Amino-3-oxo-4-phosphonooxybutyrate <=> 3-Amino-2-oxopropyl phosphate + CO2 (R07406, EC 1.1.1.262). Catalysed by 4-hydroxythreonine-4-phosphate dehydrogenase: pdxA.
(6) 3-Amino-2-oxopropyl phosphate <=> Pyridoxine phosphate. 3-Amino-2-oxopropyl phosphate + 1-Deoxy-D-xylulose 5-phosphate <=> Pyridoxine phosphate + Orthophosphate + 2 H2O (R05838, EC 2.6.99.2). Catalysed by pyridoxine 5-phosphate synthase: AFK65_14835.
(7) Pyridoxine phosphate <=> Pyridoxal phosphate. Pyridoxine phosphate + Oxygen <=> Hydrogen peroxide + Pyridoxal phosphate (R00278, EC 1.4.3.5). Catalysed by pyridoxamine 5'-phosphate oxidase: AFK65_09010.

UDP-MurNAc biosynthesis, Fru-6P => UDP-MurNAc (module M00995, complete in this genome):
(1) D-Fructose 6-phosphate <=> D-Glucosamine 6-phosphate. L-Glutamine + D-Fructose 6-phosphate <=> L-Glutamate + D-Glucosamine 6-phosphate (R00768, EC 2.6.1.16). Catalysed by glutamine---fructose-6-phosphate transaminase (isomerizing): AFK65_19860.
(2) D-Glucosamine 6-phosphate <=> alpha-D-Glucosamine 1-phosphate. alpha-D-Glucosamine 1-phosphate <=> D-Glucosamine 6-phosphate (R02060, EC 5.4.2.10). Catalysed by phosphoglucosamine mutase: glmM (AFK65_02160).
(3) alpha-D-Glucosamine 1-phosphate <=> N-Acetyl-alpha-D-glucosamine 1-phosphate. Acetyl-CoA + alpha-D-Glucosamine 1-phosphate <=> CoA + N-Acetyl-alpha-D-glucosamine 1-phosphate (R05332, EC 2.3.1.157). Catalysed by bifunctional UDP-N-acetylglucosamine pyrophosphorylase / glucosamine-1-phosphate N-acetyltransferase: glmU (AFK65_19855).
(4) N-Acetyl-alpha-D-glucosamine 1-phosphate <=> UDP-N-acetyl-alpha-D-glucosamine. UTP + N-Acetyl-alpha-D-glucosamine 1-phosphate <=> Diphosphate + UDP-N-acetyl-alpha-D-glucosamine (R00416, EC 2.7.7.23). Catalysed by bifunctional UDP-N-acetylglucosamine pyrophosphorylase / glucosamine-1-phosphate N-acetyltransferase: glmU.
(5) UDP-N-acetyl-alpha-D-glucosamine <=> UDP-N-acetyl-3-(1-carboxyvinyl)-D-glucosamine. Phosphoenolpyruvate + UDP-N-acetyl-alpha-D-glucosamine <=> UDP-N-acetyl-3-(1-carboxyvinyl)-D-glucosamine + Orthophosphate (R00660, EC 2.5.1.7). Catalysed by UDP-N-acetylglucosamine 1-carboxyvinyltransferase: AFK65_02085.
(6) UDP-N-acetyl-3-(1-carboxyvinyl)-D-glucosamine <=> UDP-N-acetylmuramate. UDP-N-acetylmuramate + NAD+ <=> UDP-N-acetyl-3-(1-carboxyvinyl)-D-glucosamine + NADH + H+ (R03191, EC 1.3.1.98). Catalysed by UDP-N-acetylmuramate dehydrogenase: murB (AFK65_01525). Alternatively: UDP-N-acetylmuramate + NADP+ <=> UDP-N-acetyl-3-(1-carboxyvinyl)-D-glucosamine + NADPH + H+ (R03192, EC 1.3.1.98). Catalysed by UDP-N-acetylmuramate dehydrogenase: murB.

Tryptophan biosynthesis, chorismate => tryptophan (module M00023, complete in this genome):
(1) Chorismate <=> Anthranilate. Chorismate + Ammonia <=> Anthranilate + Pyruvate + H2O (R00985, EC 4.1.3.27). Catalysed by anthranilate synthase component I: AFK65_11105; anthranilate synthase/phosphoribosyltransferase: AFK65_11110. Alternatively: Chorismate + L-Glutamine <=> Anthranilate + Pyruvate + L-Glutamate (R00986, EC 4.1.3.27). Catalysed by anthranilate synthase component I: AFK65_11105; anthranilate synthase/phosphoribosyltransferase: AFK65_11110.
(2) Anthranilate <=> N-(5-Phospho-D-ribosyl)anthranilate. N-(5-Phospho-D-ribosyl)anthranilate + Diphosphate <=> Anthranilate + 5-Phospho-alpha-D-ribose 1-diphosphate (R01073, EC 2.4.2.18). Catalysed by anthranilate synthase/phosphoribosyltransferase: AFK65_11110.
(3) N-(5-Phospho-D-ribosyl)anthranilate <=> 1-(2-Carboxyphenylamino)-1-deoxy-D-ribulose 5-phosphate (R03509, EC 5.3.1.24). Catalysed by indole-3-glycerol phosphate synthase / phosphoribosylanthranilate isomerase: AFK65_11115.
(4) 1-(2-Carboxyphenylamino)-1-deoxy-D-ribulose 5-phosphate <=> Indoleglycerol phosphate. 1-(2-Carboxyphenylamino)-1-deoxy-D-ribulose 5-phosphate <=> Indoleglycerol phosphate + CO2 + H2O (R03508, EC 4.1.1.48). Catalysed by indole-3-glycerol phosphate synthase / phosphoribosylanthranilate isomerase: AFK65_11115.
(5) Indoleglycerol phosphate <=> L-Tryptophan. L-Serine + Indoleglycerol phosphate <=> L-Tryptophan + D-Glyceraldehyde 3-phosphate + H2O (R02722, EC 4.2.1.20). Catalysed by tryptophan synthase alpha chain: AFK65_11125; tryptophan synthase beta chain: AFK65_11120.

De novo pyrimidine biosynthesis, glutamine (+ PRPP) => UMP (module M00051, complete in this genome):
(1) L-Glutamine <=> Carbamoyl phosphate. 2 ATP + L-Glutamine + HCO3- + H2O <=> 2 ADP + Orthophosphate + L-Glutamate + Carbamoyl phosphate (R00575, EC 6.3.5.5). Catalysed by carbamoyl-phosphate synthase large subunit: carB (AFK65_03370); carbamoyl-phosphate synthase small subunit: AFK65_03365.
(2) Carbamoyl phosphate <=> N-Carbamoyl-L-aspartate. Carbamoyl phosphate + L-Aspartate <=> Orthophosphate + N-Carbamoyl-L-aspartate (R01397, EC 2.1.3.2). Catalysed by aspartate carbamoyltransferase catalytic subunit: AFK65_02520; aspartate carbamoyltransferase regulatory subunit: AFK65_02515.
(3) N-Carbamoyl-L-aspartate <=> (S)-Dihydroorotate. (S)-Dihydroorotate + H2O <=> N-Carbamoyl-L-aspartate (R01993, EC 3.5.2.3). Catalysed by dihydroorotase: AFK65_07560, AFK65_16875.
(4) (S)-Dihydroorotate <=> Orotate. (S)-Dihydroorotate + Quinone <=> Orotate + Hydroquinone (R01868, EC 1.3.5.2). Catalysed by dihydroorotate dehydrogenase: AFK65_07145.
(5) Orotate + 5-Phospho-alpha-D-ribose 1-diphosphate <=> Orotidine 5'-phosphate. Orotidine 5'-phosphate + Diphosphate <=> Orotate + 5-Phospho-alpha-D-ribose 1-diphosphate (R01870, EC 2.4.2.10). Catalysed by orotate phosphoribosyltransferase: pyrE (AFK65_19440).
(6) Orotidine 5'-phosphate <=> UMP. Orotidine 5'-phosphate <=> UMP + CO2 (R00965, EC 4.1.1.23). Catalysed by orotidine-5'-phosphate decarboxylase: AFK65_11030.

Glyoxylate cycle (module M00012, complete in this genome):
(1) Acetyl-CoA + Oxaloacetate <=> Citrate. Reaction R00351 (gltA), as in step 1 of module M00009.
(2) Citrate <=> cis-Aconitate. Reaction R01325 (AFK65_11055, AFK65_03735), as in step 2 of module M00009.
(3) cis-Aconitate <=> Isocitrate. Reaction R01900 (AFK65_11055, AFK65_03735), as in step 2 of module M00009.
(4) Isocitrate <=> Glyoxylate. Isocitrate <=> Succinate + Glyoxylate (R00479, EC 4.1.3.1). Catalysed by isocitrate/methylisocitrate lyase: AFK65_17785.
(5) Acetyl-CoA + Glyoxylate <=> (S)-Malate. (S)-Malate + CoA <=> Acetyl-CoA + H2O + Glyoxylate (R00472, EC 2.3.3.9). Catalysed by malate synthase: AFK65_17790.
(6) (S)-Malate <=> Oxaloacetate. Reaction R00342 (AFK65_01920), as in step 10 of module M00009.

Lycopene biosynthesis, geranylgeranyl-PP => lycopene (module M00097, complete in this genome):
(1) Geranylgeranyl diphosphate <=> Prephytoene diphosphate. 2 Geranylgeranyl diphosphate <=> Diphosphate + Prephytoene diphosphate (R02065, EC 2.5.1.32). Catalysed by 15-cis-phytoene synthase: AFK65_16535.
(2) Prephytoene diphosphate <=> 15-cis-Phytoene. Prephytoene diphosphate <=> Diphosphate + 15-cis-Phytoene (R04218, EC 2.5.1.32). Catalysed by 15-cis-phytoene synthase: AFK65_16535.
(3) 15-cis-Phytoene <=> 15,9'-dicis-Phytofluene. Reaction R09653.
(4) 15,9'-dicis-Phytofluene <=> 9,15,9'-tricis-zeta-Carotene. Reaction R09654.
(5) 9,15,9'-tricis-zeta-Carotene <=> 9,9'-dicis-zeta-Carotene. Reaction R09655.
(6) 9,9'-dicis-zeta-Carotene <=> 7,9,9'-tricis-Neurosporene. Reaction R09656.
(7) 7,9,9'-tricis-Neurosporene <=> 7,9,7',9'-tetracis-Lycopene. Reaction R09658.
(8) 7,9,7',9'-tetracis-Lycopene <=> Lycopene. Reaction R07512.
(9) From the product of step 2: 15-cis-Phytoene <=> all-trans-Phytofluene. 15-cis-Phytoene + Acceptor <=> all-trans-Phytofluene + Reduced acceptor (R09692, EC 1.3.99.28, 1.3.99.29, 1.3.99.31). Catalysed by phytoene desaturase: AFK65_16530.
(10) all-trans-Phytofluene <=> all-trans-zeta-Carotene. all-trans-Phytofluene + Acceptor <=> all-trans-zeta-Carotene + Reduced acceptor (R04787, EC 1.3.99.28, 1.3.99.29, 1.3.99.31). Catalysed by phytoene desaturase: AFK65_16530.
(11) all-trans-zeta-Carotene <=> all-trans-Neurosporene. all-trans-zeta-Carotene + Reduced acceptor + Oxygen <=> all-trans-Neurosporene + 2 H2O + Acceptor (R04798, EC 1.3.99.26, 1.3.99.28, 1.3.99.31). Catalysed by phytoene desaturase: AFK65_16530.
(12) all-trans-Neurosporene <=> Lycopene. all-trans-Neurosporene + Reduced acceptor + Oxygen <=> Lycopene + Acceptor + 2 H2O (R04800, EC 1.3.99.26, 1.3.99.31). Catalysed by phytoene desaturase: AFK65_16530.

Trehalose biosynthesis, D-glucose-1P => trehalose (module M00565, complete in this genome):
(1) D-Glucose 1-phosphate <=> ADP-glucose. ATP + D-Glucose 1-phosphate <=> Diphosphate + ADP-glucose (R00948, EC 2.7.7.27). Catalysed by glucose-1-phosphate adenylyltransferase: glgC (AFK65_18445).
(2) ADP-glucose <=> Amylose. ADP-glucose + Amylose <=> ADP + Amylose (R02421, EC 2.4.1.21). Catalysed by starch synthase: glgA (AFK65_18440).
(3) Amylose <=> Starch (R02110, EC 2.4.1.18). Catalysed by 1,4-alpha-glucan branching enzyme: AFK65_18455.
